One subsystem of Generated by homology with MetaCyc database (JunGeng/Microbiota-D3), a genome-scale metabolic model of Bacteroides caccae: 4 reactions and 5 genes.

1. 2-keto-3-deoxygluconate kinase;2-dehydro-3-deoxygluconokinase;2-keto-3-deoxy-gluconate kinase;2-dehydro-3-deoxy-D-gluconate kinase;2-dehydro-3-deoxygluconate kinase, EC 2.7.1.178, 2.7.1.45
   2-dehydro-3-deoxy-D-gluconate + ATP → 2-dehydro-3-deoxy-D-gluconate 6-phosphate + ADP + H+  (system)
   Genes: WP_005675621.1
   Rhea 14798; KEGG R01541

2. 2-dehydro-3-deoxy-D-gluconate-6-phosphate aldolase;2-keto-3-deoxygluconate 6-phosphate aldolase;2-dehydro-3-deoxy-phosphogluconate aldolase;2-dehydro-3-deoxy-D-gluconate-6-phosphate D-glyceraldehyde-3-phosphate-lyase (pyruvate-forming), EC 4.1.2.55, 4.1.2.14
   2-dehydro-3-deoxy-D-gluconate 6-phosphate → D-glyceraldehyde 3-phosphate + pyruvate  (system)
   Genes: WP_005675622.1
   Rhea 17090; KEGG R05605

3. 5-dehydro-4-deoxy-D-glucuronate isomerase;4-deoxy-L-threo-5-hexosulose-uronate ketol-isomerase, EC 5.3.1.17
   5-dehydro-4-deoxy-D-glucuronate ⇌ 3-deoxy-D-glycero-2,5-hexodiulosonate  (system)
   Genes: WP_005676840.1 or WP_005677221.1
   Rhea 23899; KEGG R04383

4. 2,5-didehydro-3-deoxy-L-galactonate 5-reductase;2-dehydro-3-deoxy-D-gluconate 5-dehydrogenase;2-keto-3-deoxy-D-gluconate dehydrogenase, EC 1.1.1.127
   2-dehydro-3-deoxy-D-gluconate + NAD+ ⇌ 3-deoxy-D-glycero-2,5-hexodiulosonate + NADH + H+  (system)
   Genes: WP_005676841.1
   Rhea 24235; KEGG R01542

Subsystem: 4-deoxy-L-threo-hex-4-enopyranuronate degradation